679190.3 (emmamglass/bacterialvaginosis_interactions): Peptidoglycan biosynthesis
Organism: Hoylesella buccalis ATCC 35310
8 reactions and 9 genes.
The model file names no subsystems; reactions are grouped by the subsystem or pathway that their identifiers have in BiGG, VMH, KEGG or MetaCyc, so a group may be only a fragment of its pathway.
Gene identifiers with a prefix, such as gni:GNIT_0311, appear to be sequence matches in KEGG and can belong to other species.

reaction | equation | compartment | EC | gene rule | PMID
Undecaprenyl-diphosphate phosphohydrolase | Bactoprenyl diphosphate + H2O -> Phosphate + Undecaprenylphosphate + 2 H+ | cytosol | 3.6.1.27 | gni:GNIT_0311 or peo:AS203_09285 or peo:AS203_07885 | -
Udpmurac(Oyl-L-Ala-D-Gamma-Glu-L-Lys-D-Ala-D-Ala):Undecaprenyl-Phosphate Phospho-N-Acetylmuramoyl-Pentapeptide-Transferase | UDPMurAc(oyl-L-Ala-D-gamma-Glu-L-Lys-D-Ala-D-Ala) + Undecaprenylphosphate <-> MurAc(oyl-L-Ala-D-gamma-Glu-L-Lys-D-Ala-D-Ala)-diphospho- undecaprenol + UMP | cytosol | 2.7.8.13 | pro:HMPREF0669_00957 | -
Udp-N-Acetylmuramoyl-L-Alanyl-Gamma-D-Glutamyl-Meso-2,6-Diaminopimeloyl-D-Alanyl-D-Alanine:Undecaprenyl-Phosphate Phospho-N-Acetylmuramoyl-Pentapeptide-Transferase | Undecaprenylphosphate + UDP-N-acetylmuramoyl-L-alanyl-D-glutamyl-6-carboxy-L-lysyl-D-alanyl- D-alanine <-> UMP + Undecaprenyl-diphospho-N-acetylmuramoyl-L-alanyl-D-glutamyl-meso-2-6-diaminopimeloyl-D-alanyl-D-alanine | cytosol | 2.7.8.13 | pro:HMPREF0669_00957 | -
Udp-N-Acetyl-D-Glucosamine:Undecaprenyl-Diphospho-N-Acetylmuramoyl-L-Alanyl-Gamma-D-Glutamyl-Meso-2,6-Diaminopimeloyl-D-Alanyl-D-Alanine 4-Beta-N-Acetylglucosaminlytransferase | Undecaprenyl-diphospho-N-acetylmuramoyl-L-alanyl-D-glutamyl-meso-2-6-diaminopimeloyl-D-alanyl-D-alanine + UDP-N-acetylglucosamine <-> Undecaprenyl-diphospho-N-acetylmuramoyl--N-acetylglucosamine-L-ala-D-glu-meso-2-6-diaminopimeloyl-D-ala-D-ala + UDP | cytosol | 2.4.1.227 | poc:NCTC13071_02628 or lxy:O159_16300 | -
Udp-N-Acetyl-D-Glucosamine:N-Acetyl-Alpha-D-Muramyl(Oyl-L-Ala-Gamma-D-Glu-L-Lys-D-Ala-D-Ala)-Diphosphoundecaprenol 4-Beta-N-Acetylglucosaminlytransferase | MurAc(oyl-L-Ala-D-gamma-Glu-L-Lys-D-Ala-D-Ala)-diphospho- undecaprenol + UDP-N-acetylglucosamine <-> Undecaprenyl-diphospho-N-acetylmuramoyl-(N-acetylglucosamine)-L-alanyl-gamma-D-glutamyl-L-lysyl-D-alanyl-D-alanine + UDP | cytosol | 2.4.1.227 | poc:NCTC13071_02628 or lxy:O159_16300 | -
Udp-N-Acetylmuramoyl-L-Alanyl-D-Glutamyl-L-Lysine:Alanyl-D-Alanine Ligase (Adp-Forming) | UDP-N-acetylmuramoyl-L-alanyl-D-glutamyl-L-lysine + ATP + Ala-Ala <-> UDP-N-acetylmuramoyl-L-alanyl-D-glutamyl-L-lysyl-D-alanyl-D-alanine + ADP + Phosphate + H+ | cytosol | 6.3.2.10 | peo:AS203_10030 or thu:AC731_011185 or hmo:HM1_1592 | -
UDP-N-acetylmuramoyl-L-alanyl-D-glutamate:L-lysine ligase | ATP + L-Lysine + UDP-N-acetylmuramoyl-L-alanyl-D-glutamate -> UDP-N-acetylmuramoyl-L-alanyl-gamma-D-glutamyl-L-lysine + ADP + Phosphate + H+ | cytosol | 6.3.2.7 | - | -
UDP-N-acetylmuramoyl-L-alanyl-D-glutamyl-L-lysine:alanyl-D-alanine | UDP-N-acetylmuramoyl-L-alanyl-gamma-D-glutamyl-L-lysine + ATP + Ala-Ala -> UDPMurAc(oyl-L-Ala-D-gamma-Glu-L-Lys-D-Ala-D-Ala) + ADP + Phosphate + H+ | cytosol | 6.3.2.10 | - | -